# Sphingolipid metabolism - Pantoea ananatis LMG 5342
KEGG pathway plf00600
Organism: Pantoea ananatis LMG 5342 (Prokaryotes > Bacteria > Enterobacteria > Pantoea)
Derived from the reference map by orthology, which does not show that the pathway is active here.
Class: Metabolism > Lipid metabolism

[Reactions]
* Digalactosylceramide => Galactosylceramide. Digalactosylceramide + H2O <=> Galactosylceramide + D-Galactose (R04019, EC 3.2.1.22). Catalysed by alpha-galactosidase: melA (PANA5342_0841).
* Lactosylceramide => Glucosylceramide. Lactosylceramide + H2O <=> Glucosylceramide + D-Galactose (R03355, EC 3.2.1.23). Catalysed by beta-galactosidase: lacZ (PANA5342_4083).
* Gangliotriaosylceramide-II3 sulfate => Lactosylceramide sulfate. Gangliotriaosylceramide-II3 sulfate + H2O <=> Lactosylceramide sulfate + N-Acetyl-D-galactosamine (R12963, EC 3.2.1.52). Catalysed by hexosaminidase: nahA (PANA5342_3825).
* Globoside => alpha-D-Galactosyl-(1->4)-beta-D-galactosyl-(1->4)-beta-D-glucosyl-(1<->1)-ceramide. alpha-D-Galactosyl-(1->4)-beta-D-galactosyl-(1->4)-beta-D-glucosyl-(1<->1)-ceramide + N-Acetyl-D-galactosamine <=> Globoside + H2O (R04184, EC 3.2.1.52). Catalysed by hexosaminidase: nahA.
* alpha-D-Galactosyl-(1->4)-beta-D-galactosyl-(1->4)-beta-D-glucosyl-(1<->1)-ceramide => Lactosylceramide. alpha-D-Galactosyl-(1->4)-beta-D-galactosyl-(1->4)-beta-D-glucosyl-(1<->1)-ceramide + H2O <=> D-Galactose + Lactosylceramide (R03618, EC 3.2.1.22). Catalysed by alpha-galactosidase: melA.
* N-Acetyl-D-galactosaminyl-(N-acetylneuraminyl)-D-galactosyl-D-glucosylceramide => GM3. N-Acetyl-D-galactosaminyl-(N-acetylneuraminyl)-D-galactosyl-D-glucosylceramide + H2O <=> GM3 + N-Acetyl-D-galactosamine (R04586, EC 3.2.1.52). Catalysed by hexosaminidase: nahA.
* GA2 => Lactosylceramide. GA2 + H2O <=> Lactosylceramide + N-Acetyl-D-galactosamine (R03492, EC 3.2.1.52). Catalysed by hexosaminidase: nahA.
